# Cardiolipin Biosynthesis CL(a-13:0/a-25:0/i-24:0/i-16:0) (SMP0045250, PW046154)

Organism: Homo sapiens
Category: Disease

## Description
Cardiolipin (CL) is an important component of the inner mitochondrial membrane where it constitutes about 20% of the total lipid composition. It is essential for the optimal function of numerous enzymes that are involved in mitochondrial energy metabolism. (Wikipedia) Cardiolipin biosynthesis occurs mainly in the mitochondria, but there also exists an alternative synthesis route for CDP-diacylglycerol that takes place in the endoplasmic reticulum. This second route may supplement this pathway. All membrane-localized enzymes are coloured dark green in the image. First, dihydroxyacetone phosphate (or glycerone phosphate) from glycolysis is used by the cytosolic enzyme glycerol-3-phosphate dehydrogenase [NAD(+)] to synthesize sn-glycerol 3-phosphate. Second, the mitochondrial outer membrane enzyme glycerol-3-phosphate acyltransferase esterifies an acyl-group to the sn-1 position of sn-glycerol 3-phosphate to form 1-acyl-sn-glycerol 3-phosphate (lysophosphatidic acid or LPA). Third, the enzyme 1-acyl-sn-glycerol-3-phosphate acyltransferase converts LPA into phosphatidic acid (PA or 1,2-diacyl-sn-glycerol 3-phosphate) by esterifying an acyl-group to the sn-2 position of the glycerol backbone. PA is then transferred to the inner mitochondrial membrane to continue cardiolipin synthesis. Fourth, magnesium-dependent phosphatidate cytidylyltransferase catalyzes the conversion of PA into CDP-diacylglycerol. Fifth, CDP-diacylglycerol--glycerol-3-phosphate 3-phosphatidyltransferase synthesizes phosphatidylglycerophosphate (PGP). Sixth, phosphatidylglycerophosphatase and protein-tyrosine phosphatase dephosphorylates PGP to form phosphatidylglycerol (PG). Last, cardiolipin synthase catalyzes the synthesis of cardiolipin by transferring a phosphatidyl group from a second CDP-diacylglycerol to PG. It requires a divalent metal cation cofactor. Newly synthesized cardiolipins undergo remodeling, a process carried out by the enzyme tafazzin. A mutated tafazzin gene disrupts this post-synthetic remodeling and causes Barth syndrome (BTHS), an X-linked human disease (PMID: 16973164). BTHS patients seem to lack acyl specificity and consequently, many potential cardiolipin species can exist (PMID: 16226238).

## Reactions and transport
1. NADH + Dihydroxyacetone phosphate + Hydrogen Ion => NAD + Glycerol 3-phosphate; catalyst: Glycerol-3-phosphate dehydrogenase [NAD(+)], cytoplasmic (GPD1)
2. Anteisotridecanoyl-CoA + Glycerol 3-phosphate => Coenzyme A + LPA(a-13:0/0:0); catalyst: Glycerol-3-phosphate acyltransferase 1, mitochondrial (GPAM)
3. Anteisopentacosanoyl-CoA + LPA(a-13:0/0:0) => Coenzyme A + PA(a-13:0/a-25:0); catalyst: 1-acyl-sn-glycerol-3-phosphate acyltransferase epsilon (AGPAT5)
4. Cytidine triphosphate + PA(a-13:0/a-25:0) => CDP-DG(a-13:0/a-25:0) + Pyrophosphate; catalyst: Phosphatidate cytidylyltransferase 2 (CDS2); EC 2.7.7.41
5. CDP-DG(a-13:0/a-25:0) + Glycerol 3-phosphate => PGP(a-13:0/a-25:0) + Cytidine monophosphate; catalyst: CDP-diacylglycerol--glycerol-3-phosphate 3-phosphatidyltransferase, mitochondrial (PGS1); EC 2.7.8.5
6. PGP(a-13:0/a-25:0) + Water => PG(a-13:0/a-25:0) + Phosphate; catalyst: Phosphatidylglycerophosphatase and protein-tyrosine phosphatase 1 (PTPMT1)
7. PG(a-13:0/a-25:0) + CDP-DG(i-24:0/i-16:0) => Cytidine monophosphate + CL(a-13:0/a-25:0/i-24:0/i-16:0); catalyst: Cardiolipin synthase (CRLS1)

## Linked pathways
Glycolysis via Dihydroxyacetone phosphate

## Proteins
Phosphatidate cytidylyltransferase 2 (CDS2, O95674); Cardiolipin synthase (CRLS1, Q9UJA2); CDP-diacylglycerol--glycerol-3-phosphate 3-phosphatidyltransferase, mitochondrial (PGS1, Q32NB8); Glycerol-3-phosphate acyltransferase 1, mitochondrial (GPAM, Q9HCL2); Glycerol-3-phosphate dehydrogenase [NAD(+)], cytoplasmic (GPD1, P21695); Phosphatidylglycerophosphatase and protein-tyrosine phosphatase 1 (PTPMT1, Q8WUK0); 1-acyl-sn-glycerol-3-phosphate acyltransferase epsilon (AGPAT5, Q9NUQ2)

## Metabolites
Anteisopentacosanoyl-CoA; Anteisotridecanoyl-CoA; CDP-DG(a-13:0/a-25:0); CDP-DG(i-24:0/i-16:0); CL(a-13:0/a-25:0/i-24:0/i-16:0); Coenzyme A; Cytidine monophosphate; Cytidine triphosphate; Dihydroxyacetone phosphate; Glycerol 3-phosphate; Hydrogen Ion; LPA(a-13:0/0:0); NAD; NADH; PA(a-13:0/a-25:0); PG(a-13:0/a-25:0); PGP(a-13:0/a-25:0); Phosphate; Pyrophosphate; Water

## References
PMID 16678169, PMID 21173190, PMID 22409430, PMID 18238778, PMID 16460752, PMID 24549054, PMID 7772607, PMID 14702039, PMID 17974005